tRNA charging in an organism or community that the file does not name
Subsystem of filtered-Reactions.tbl (DriesClose/Validation-PaRMMoSaHN), a genome-scale metabolic model of an organism or community that the file does not name. It holds 19 reactions and 21 genes.

1. L-Tyrosine:tRNA(Tyr) ligase (AMP-forming), EC 6.1.1.1
   ATP + L-Tyrosine + tRNA(Tyr) <=> H+ + AMP + PPi + L-Tyrosyl-tRNA(Tyr)  (cytosol)
   Genes: NOEMGP_08230

2. L-Alanine:tRNA(Ala) ligase (AMP-forming), EC 6.1.1.7
   ATP + L-Alanine + tRNA(Ala) <=> H+ + AMP + PPi + L-Alanyl-tRNA  (cytosol)
   Genes: NOEMGP_02235

3. L-Arginine:tRNA(Arg) ligase (AMP-forming), EC 6.1.1.19
   ATP + L-Arginine + tRNA(Arg) <=> H+ + AMP + PPi + L-Arginyl-tRNA  (cytosol)
   Genes: NOEMGP_04970

4. L-Asparagine:tRNA(Asn) ligase (AMP-forming), EC 6.1.1.22
   ATP + L-Asparagine + tRNA(Asn) <=> H+ + AMP + PPi + Asn-tRNA(Asn)  (cytosol)
   Genes: NOEMGP_02940

5. L-Cysteine:tRNA(Cys) ligase (AMP-forming), EC 6.1.1.16
   ATP + L-Cysteine + tRNA(Cys) <=> H+ + AMP + PPi + L-Cysteinyl-tRNA(Cys)  (cytosol)
   Genes: NOEMGP_19480

6. L-Glutamine:tRNA(Gln) ligase (AMP-forming), EC 6.1.1.18
   ATP + L-Glutamine + tRNA(Gln) <=> H+ + AMP + PPi + Gln-tRNA(Gln)  (cytosol)
   Genes: NOEMGP_18290

7. Glycine:tRNA(Gly) ligase (AMP-forming), EC 6.1.1.14
   ATP + Glycine + tRNA(Gly) => H+ + AMP + PPi + Glycyl-tRNA(Gly)  (cytosol)
   Genes: NOEMGP_21835

8. L-Isoleucine:tRNA(Ile) ligase (AMP-forming), EC 6.1.1.5
   ATP + L-Isoleucine + tRNA(Ile) => H+ + AMP + PPi + L-Isoleucyl-tRNA(Ile)  (cytosol)
   Genes: NOEMGP_04415 or NOEMGP_04895

9. L-Leucine:tRNA(Leu) ligase (AMP-forming), EC 6.1.1.4
   ATP + L-Leucine + tRNA(Leu) <=> H+ + AMP + PPi + L-Leucyl-tRNA  (cytosol)
   Genes: NOEMGP_00210

10. L-Methionine:tRNAMet ligase (AMP-forming), EC 6.1.1.10
   ATP + L-Methionine + tRNA(Met) <=> H+ + AMP + PPi + L-Methionyl-tRNA  (cytosol)
   Genes: NOEMGP_14535

11. L-Phenylalanine:tRNA(Ala) ligase (AMP-forming), EC 6.1.1.20
   ATP + L-Phenylalanine + tRNA(Phe) <=> H+ + AMP + PPi + L-Phenylalanyl-tRNA(Phe)  (cytosol)
   Genes: NOEMGP_00500 and NOEMGP_00505

12. L-Proline:tRNA(Pro) ligase (AMP-forming), EC 6.1.1.15
   ATP + L-Proline + tRNA(Pro) <=> 2 H+ + AMP + PPi + L-Prolyl-tRNA(Pro)  (cytosol)
   Genes: NOEMGP_11055

13. L-Serine:tRNA(Ser) ligase (AMP-forming), EC 6.1.1.11
   ATP + L-Serine + tRNA(Ser) <=> 2 H+ + AMP + PPi + L-Seryl-tRNA(Ser)  (cytosol)
   Genes: NOEMGP_01990

14. L-Threonine:tRNA(Thr) ligase (AMP-forming), EC 6.1.1.3
   ATP + L-Threonine + tRNA(Thr) <=> 2 H+ + AMP + PPi + L-Threonyl-tRNA(Thr)  (cytosol)
   Genes: NOEMGP_00630 or NOEMGP_05845

15. L-Tryptophan -tRNA(Trp) ligase (AMP-forming), EC 6.1.1.2
   ATP + L-Tryptophan + tRNA(Trp) => H+ + AMP + PPi + L-Tryptophanyl-tRNA(Trp)  (cytosol)
   Genes: NOEMGP_09120

16. L-Valine:tRNAVal ligase (AMP-forming), EC 6.1.1.9
   ATP + L-Valine + tRNA(Val) <=> H+ + AMP + PPi + L-Valyl-tRNA(Val)  (cytosol)
   Genes: NOEMGP_04415 or NOEMGP_04895

17. L-Aspartate:tRNA(Asp) ligase (AMP-forming), EC 6.1.1.23
   ATP + L-Aspartate + tRNA(Asp) <=> H+ + AMP + PPi + L-Aspartyl-tRNA(Asp)  (cytosol)
   Genes: NOEMGP_02940 or NOEMGP_18030

18. L-Glutamate:tRNA(Glu) ligase (AMP-forming), EC 6.1.1.17
   ATP + L-Glutamate + tRNA-Glu => H+ + AMP + PPi + L-Glutamyl-tRNA-Glu  (cytosol)
   Genes: NOEMGP_22455

19. Lysyl-tRNA synthetase, EC 6.1.1.6
   ATP + L-Lysine + tRNA(Lys) <=> H+ + AMP + PPi + L-Lysine-tRNA (Lys)  (cytosol)
   Genes: NOEMGP_18655

Genes: NOEMGP_08230, NOEMGP_02235, NOEMGP_04970, NOEMGP_02940, NOEMGP_19480, NOEMGP_18290, NOEMGP_21835, NOEMGP_04415, NOEMGP_04895, NOEMGP_00210, NOEMGP_14535, NOEMGP_00500, NOEMGP_00505, NOEMGP_11055, NOEMGP_01990, NOEMGP_00630, NOEMGP_05845, NOEMGP_09120, NOEMGP_18030, NOEMGP_22455, NOEMGP_18655